Citrate cycle (TCA cycle) in Bifidobacterium longum subsp. longum JCM 1217
Subsystem of 565042.3 (emmamglass/ProbioticsAndWomensHealth), a genome-scale metabolic model of Bifidobacterium longum subsp. longum JCM 1217. It holds 8 reactions and 9 genes.
The model file names no subsystems; reactions are grouped by the subsystem or pathway that their identifiers have in BiGG, VMH, KEGG or MetaCyc, so a group may be only a fragment of its pathway.
Gene identifiers with a prefix, such as caba:SBC2_75270, appear to be sequence matches in KEGG and can belong to other species.

- Succinate + Q <=> Fumarate + QH2 in the cytosol. Complex_II (EC 1.3.5.1), encoded by caba:SBC2_75270 or blo:BL0938 or blo:BL0939.
- L-Malate <=> H2O + Fumarate in the cytosol. Fumarate Hydratase (EC 4.2.1.2), encoded by ccv:CCV52592_0433.
- ATP + CoA + Succinate <=> ADP + Phosphate + Succinyl-CoA in the cytosol. Succinate Thiokinase (EC 6.2.1.5), encoded by blo:BL0733 or blo:BL0732.
- H2O + Acetyl-CoA + Oxaloacetate => CoA + H+ + Citrate in the cytosol. Citrate Synthase (EC 2.3.3.1, 2.3.3.16, 2.3.3.3), encoded by blo:BL1733.
- Citrate <=> H2O + cis-Aconitate in the cytosol. Aconitate Hydratase (EC 4.2.1.3, 4.2.1.4), encoded by blm:BLLJ_1207.
- cis-Aconitate + H2O <=> Isocitrate in the cytosol. Aconitate Hydratase, Cytoplasmic, Putative / Citrate Hydro-Lyase/Aconitase, Putative (EC 4.2.1.3), encoded by blm:BLLJ_1207.
- NADP + Isocitrate <=> NADPH + H+ + Oxalosuccinate in the cytosol. Isocitrate:Nadp+ Oxidoreductase (EC 1.1.1.42), encoded by blo:BL1499.
- Oxalosuccinate + H+ => CO2 + 2-Oxoglutarate in the cytosol. IDH (ambiguous) (EC 1.1.1.42, 4.1.1.-), encoded by blo:BL1499.

Genes: caba:SBC2_75270, blo:BL0938, blo:BL0939, blo:BL0733, blo:BL0732, blm:BLLJ_1207, ccv:CCV52592_0433, blo:BL1733, blo:BL1499